Polyketide sugar unit biosynthesis in Prevotella sp. CAG:1058 (metagenomic species pangenome msp_0774)
Subsystem of Gut microbiome atlas model msp_0774, a genome-scale metabolic model of Prevotella sp. CAG:1058 (metagenomic species pangenome msp_0774). It holds 4 reactions.
The model file names no subsystems; reactions are grouped by the subsystem or pathway that their identifiers have in BiGG, VMH, KEGG or MetaCyc, so a group may be only a fragment of its pathway.

- 2-Oxoglutarate + dTDP-4-amino-4,6-dideoxy-D-glucose → L-Glutamate + dTDP-4-oxo-6-deoxy-D-glucose in the cytosol. dTDP-4-amino-4,6-dideoxy-D-glucose:2-oxoglutarate aminotransferase (EC 2.6.1.33), no gene assigned.
- 2-Oxoglutarate + dTDP-3-amino-3,6-dideoxy-D-glucose → L-Glutamate + dTDP-3-oxo-6-deoxy-D-glucose in the cytosol. rxn04285 (EC 2.6.1.89), no gene assigned.
- 2-Oxoglutarate + dTDP-3-amino-3,4,6-trideoxy-D-glucose → L-Glutamate + dTDP-3-oxo-4,6-dideoxy-D-glucose in the cytosol. rxn04288 (EC 2.6.1.-), no gene assigned.
- NADPH + H+ + dTDP-3,4-dioxo-2,6-dideoxy-D-glucose ⇌ NADP + dTDP-4-oxo-2,6-dideoxy-D-glucose in the cytosol. dTDP-4-oxo-2,6-dideoxy-D-glucose:NADP+ 3-oxidoreductase (EC 1.1.1.-), no gene assigned.